Biosynthesis of cofactors - Raja brachyura (blonde ray)
KEGG pathway rbra01240
Organism: Raja brachyura (blonde ray)
Genes are placed on KEGG's reference pathway by orthology. The organism may not use every step.
Only part of this genome's gene assignments is listed here.
Class: Pathway map

[Reactions]
- Deamino-NAD+ => NAD+. ATP + Deamino-NAD+ + L-Glutamine + H2O <=> AMP + Diphosphate + NAD+ + L-Glutamate (R00257, EC 6.3.5.1). Catalysed by NAD+ synthase (glutamine-hydrolysing): nadsyn1 (145376255).
- UDP-glucose => UDP-glucuronate. UDP-glucose + H2O + 2 NAD+ <=> UDP-glucuronate + 2 NADH + 2 H+ (R00286, EC 1.1.1.22). Catalysed by UDPglucose 6-dehydrogenase: ugdh (145369708), LOC145372222 (145372222).
- L-Glutamine => Carbamoyl phosphate. 2 ATP + L-Glutamine + HCO3- + H2O <=> 2 ADP + Orthophosphate + L-Glutamate + Carbamoyl phosphate (R00575, EC 6.3.5.5). Catalysed by carbamoyl-phosphate synthase / aspartate carbamoyltransferase / dihydroorotase: cad (145367593).
- Carbamoyl phosphate => N-Carbamoyl-L-aspartate. Carbamoyl phosphate + L-Aspartate <=> Orthophosphate + N-Carbamoyl-L-aspartate (R01397, EC 2.1.3.2). Catalysed by carbamoyl-phosphate synthase / aspartate carbamoyltransferase / dihydroorotase: cad.
- N-Carbamoyl-L-aspartate => (S)-Dihydroorotate. (S)-Dihydroorotate + H2O <=> N-Carbamoyl-L-aspartate (R01993, EC 3.5.2.3). Catalysed by carbamoyl-phosphate synthase / aspartate carbamoyltransferase / dihydroorotase: cad.
- IMP => N6-(1,2-Dicarboxyethyl)-AMP. GTP + IMP + L-Aspartate <=> GDP + Orthophosphate + N6-(1,2-Dicarboxyethyl)-AMP (R01135, EC 6.3.4.4). Catalysed by adenylosuccinate synthase: LOC145364603 (145364603), adss2 (145370187), adss1 (145370801).
- Enzyme N6-(dihydrolipoyl)lysine <=> Enzyme N6-(lipoyl)lysine. Enzyme N6-(dihydrolipoyl)lysine + NAD+ <=> Enzyme N6-(lipoyl)lysine + NADH + H+ (R07618, EC 1.8.1.4). Catalysed by dihydrolipoyl dehydrogenase: dld (145377059).
- L-Methionine => S-Adenosyl-L-methionine. Orthophosphate + Diphosphate + S-Adenosyl-L-methionine <=> ATP + L-Methionine + H2O (R00177, EC 2.5.1.6). Catalysed by S-adenosylmethionine synthetase: mat2ab (145384029), LOC145384743 (145384743).

[Modules complete in this genome]
- Adenine ribonucleotide biosynthesis, IMP => ADP,ATP (M00049)
